# 2-Oxocarboxylic acid metabolism - Zunongwangia profunda
KEGG pathway zpr01210
Organism: Zunongwangia profunda (Prokaryotes > Bacteria > Bacteroidota > Zunongwangia)
Genes are placed on KEGG's reference pathway by orthology. The organism may not use every step.
Class: Pathway map

[Valine/isoleucine biosynthesis, pyruvate => valine / 2-oxobutanoate => isoleucine (module M00019, complete in this genome)]
1. Pyruvate => (S)-2-Acetolactate. (S)-2-Acetolactate + CO2 <=> 2 Pyruvate (R00226, EC 2.2.1.6). Catalysed by acetolactate synthase I/II/III large subunit: ZPR_2802; acetolactate synthase I/III small subunit: ZPR_2801.
2. (S)-2-Acetolactate <=> 3-Hydroxy-3-methyl-2-oxobutanoic acid (R05071, EC 1.1.1.86). Catalysed by ketol-acid reductoisomerase: ZPR_2800.
3. 3-Hydroxy-3-methyl-2-oxobutanoic acid => (R)-2,3-Dihydroxy-3-methylbutanoate. (R)-2,3-Dihydroxy-3-methylbutanoate + NADP+ <=> 3-Hydroxy-3-methyl-2-oxobutanoic acid + NADPH + H+ (R04440, EC 1.1.1.86). Catalysed by ketol-acid reductoisomerase: ZPR_2800.
  Alternative to steps 2-3: (S)-2-Acetolactate => (R)-2,3-Dihydroxy-3-methylbutanoate. (R)-2,3-Dihydroxy-3-methylbutanoate + NADP+ <=> (S)-2-Acetolactate + NADPH + H+ (R04439, EC 1.1.1.86). Catalysed by ketol-acid reductoisomerase: ZPR_2800.
4. (R)-2,3-Dihydroxy-3-methylbutanoate => 3-Methyl-2-oxobutanoic acid. (R)-2,3-Dihydroxy-3-methylbutanoate <=> 3-Methyl-2-oxobutanoic acid + H2O (R04441, EC 4.2.1.9). Catalysed by dihydroxy-acid dehydratase: ZPR_2803.
5. 3-Methyl-2-oxobutanoic acid <=> L-Valine. L-Valine + 2-Oxoglutarate <=> 3-Methyl-2-oxobutanoic acid + L-Glutamate (R01214, EC 2.6.1.42). Catalysed by branched-chain amino acid aminotransferase: ZPR_1637, ZPR_2522, ZPR_3127.
6. New starting compound: 2-Oxobutanoate => (S)-2-Aceto-2-hydroxybutanoate. Pyruvate + 2-Oxobutanoate <=> (S)-2-Aceto-2-hydroxybutanoate + CO2 (R08648, EC 2.2.1.6). Catalysed by acetolactate synthase I/II/III large subunit: ZPR_2802; acetolactate synthase I/III small subunit: ZPR_2801.
7. (S)-2-Aceto-2-hydroxybutanoate <=> (R)-3-Hydroxy-3-methyl-2-oxopentanoate (R05069, EC 1.1.1.86). Catalysed by ketol-acid reductoisomerase: ZPR_2800.
8. (R)-3-Hydroxy-3-methyl-2-oxopentanoate => (R)-2,3-Dihydroxy-3-methylpentanoate. (R)-2,3-Dihydroxy-3-methylpentanoate + NADP+ <=> (R)-3-Hydroxy-3-methyl-2-oxopentanoate + NADPH + H+ (R05068, EC 1.1.1.86). Catalysed by ketol-acid reductoisomerase: ZPR_2800.
9. (R)-2,3-Dihydroxy-3-methylpentanoate => (S)-3-Methyl-2-oxopentanoic acid. (R)-2,3-Dihydroxy-3-methylpentanoate <=> (S)-3-Methyl-2-oxopentanoic acid + H2O (R05070, EC 4.2.1.9). Catalysed by dihydroxy-acid dehydratase: ZPR_2803.
10. (S)-3-Methyl-2-oxopentanoic acid <=> L-Isoleucine. L-Isoleucine + 2-Oxoglutarate <=> (S)-3-Methyl-2-oxopentanoic acid + L-Glutamate (R02199, EC 2.6.1.42). Catalysed by branched-chain amino acid aminotransferase: ZPR_1637, ZPR_2522, ZPR_3127.

[Citrate cycle, first carbon oxidation, oxaloacetate => 2-oxoglutarate (module M00010, complete in this genome)]
1. Oxaloacetate + Acetyl-CoA => Citrate. Citrate + CoA <=> Acetyl-CoA + H2O + Oxaloacetate (R00351, EC 2.3.3.1). Catalysed by citrate synthase: ZPR_3845.
2. Citrate => Isocitrate. Citrate <=> cis-Aconitate + H2O (R01325, EC 4.2.1.3). Catalysed by aconitate hydratase: ZPR_0870, ZPR_2691. Then: Isocitrate <=> cis-Aconitate + H2O (R01900, EC 4.2.1.3). Catalysed by aconitate hydratase: ZPR_0870, ZPR_2691. Alternatively: Citrate <=> Isocitrate (R01324, EC 4.2.1.3). Catalysed by aconitate hydratase: ZPR_0870, ZPR_2691.
3. Isocitrate => 2-Oxoglutarate. Isocitrate + NADP+ <=> Oxalosuccinate + NADPH + H+ (R01899, EC 1.1.1.42). Catalysed by isocitrate dehydrogenase: ZPR_3604. Then: Oxalosuccinate <=> 2-Oxoglutarate + CO2 (R00268, EC 1.1.1.42). Catalysed by isocitrate dehydrogenase: ZPR_3604. Alternatively: Isocitrate + NADP+ <=> 2-Oxoglutarate + CO2 + NADPH + H+ (R00267, EC 1.1.1.42). Catalysed by isocitrate dehydrogenase: ZPR_3604.

[Leucine biosynthesis, 2-oxoisovalerate => 2-oxoisocaproate (module M00432, complete in this genome)]
1. 3-Methyl-2-oxobutanoic acid + Acetyl-CoA => alpha-Isopropylmalate. alpha-Isopropylmalate + CoA <=> Acetyl-CoA + 3-Methyl-2-oxobutanoic acid + H2O (R01213, EC 2.3.3.13). Catalysed by 2-isopropylmalate synthase: ZPR_1694.
2. alpha-Isopropylmalate => (2R,3S)-3-Isopropylmalate. alpha-Isopropylmalate <=> 2-Isopropylmaleate + H2O (R03968, EC 4.2.1.33). Catalysed by 3-isopropylmalate/(R)-2-methylmalate dehydratase large subunit: ZPR_1693; 3-isopropylmalate/(R)-2-methylmalate dehydratase small subunit: ZPR_1692. Then: (2R,3S)-3-Isopropylmalate <=> 2-Isopropylmaleate + H2O (R04001, EC 4.2.1.33). Catalysed by 3-isopropylmalate/(R)-2-methylmalate dehydratase large subunit: ZPR_1693; 3-isopropylmalate/(R)-2-methylmalate dehydratase small subunit: ZPR_1692.
3. (2R,3S)-3-Isopropylmalate => 4-Methyl-2-oxopentanoate. (2R,3S)-3-Isopropylmalate + NAD+ <=> (2S)-2-Isopropyl-3-oxosuccinate + NADH + H+ (R04426, EC 1.1.1.85). Catalysed by 3-isopropylmalate dehydrogenase: ZPR_1691. Then: 4-Methyl-2-oxopentanoate + CO2 <=> (2S)-2-Isopropyl-3-oxosuccinate (R01652). Non-enzymatic.

[Isoleucine biosynthesis, pyruvate => 2-oxobutanoate (module M00535, partly present)]
1. Pyruvate => (R)-2-Methylmalate. Reaction R07399. No gene is listed for this step.
2. (R)-2-Methylmalate => 2-Methylmaleate. (R)-2-Methylmalate <=> 2-Methylmaleate + H2O (R03896, EC 4.2.1.35). Catalysed by 3-isopropylmalate/(R)-2-methylmalate dehydratase large subunit: ZPR_1693; 3-isopropylmalate/(R)-2-methylmalate dehydratase small subunit: ZPR_1692.
3. 2-Methylmaleate => D-erythro-3-Methylmalate. 2-Methylmaleate + H2O <=> D-erythro-3-Methylmalate (R03898, EC 4.2.1.35). Catalysed by 3-isopropylmalate/(R)-2-methylmalate dehydratase large subunit: ZPR_1693; 3-isopropylmalate/(R)-2-methylmalate dehydratase small subunit: ZPR_1692.
4. D-erythro-3-Methylmalate => 2-Oxobutanoate. 2-Oxobutanoate + CO2 + NADH + H+ <=> D-erythro-3-Methylmalate + NAD+ (R00994, EC 1.1.1.85). Catalysed by 3-isopropylmalate dehydrogenase: ZPR_1691.

[Further reactions]
  N-Acetyl-L-glutamate 5-phosphate => N-Acetyl-L-glutamate 5-semialdehyde. N-Acetyl-L-glutamate 5-semialdehyde + Orthophosphate + NADP+ <=> N-Acetyl-L-glutamate 5-phosphate + NADPH + H+ (R03443, EC 1.2.1.38). Catalysed by N-acetyl-gamma-glutamyl-phosphate reductase: ZPR_2796.
  N-Acetyl-L-glutamate 5-semialdehyde => N-Acetylornithine. N-Acetylornithine + 2-Oxoglutarate <=> N-Acetyl-L-glutamate 5-semialdehyde + L-Glutamate (R02283, EC 2.6.1.11). Catalysed by acetylornithine/N-succinyldiaminopimelate aminotransferase: ZPR_1670, ZPR_2794.
  L-Aspartate => 4-Phospho-L-aspartate. ATP + L-Aspartate <=> ADP + 4-Phospho-L-aspartate (R00480, EC 2.7.2.4). Catalysed by aspartate kinase: ZPR_0465, ZPR_2577.
  4-Phospho-L-aspartate => L-Aspartate 4-semialdehyde. L-Aspartate 4-semialdehyde + Orthophosphate + NADP+ <=> 4-Phospho-L-aspartate + NADPH + H+ (R02291, EC 1.2.1.11). Catalysed by aspartate-semialdehyde dehydrogenase: ZPR_4613.
  Links 2-Oxoglutarate + L-Phenylalanine and L-Glutamate + Phenylpyruvate. L-Phenylalanine + 2-Oxoglutarate <=> Phenylpyruvate + L-Glutamate (R00694, EC 2.6.1.1). Catalysed by aspartate aminotransferase: ZPR_0939, ZPR_3742.
  Links 2-Oxoglutarate + L-Tyrosine and L-Glutamate + 3-(4-Hydroxyphenyl)pyruvate. L-Tyrosine + 2-Oxoglutarate <=> 3-(4-Hydroxyphenyl)pyruvate + L-Glutamate (R00734, EC 2.6.1.1). Catalysed by aspartate aminotransferase: ZPR_0939, ZPR_3742.
  2-Oxoglutarate => Succinyl-CoA. 2-Oxoglutarate + CoA + NAD+ <=> Succinyl-CoA + CO2 + NADH + H+ (R08549, EC 1.2.1.105). Catalysed by 2-oxoglutarate dehydrogenase E1 component: ZPR_4553; dihydrolipoyl dehydrogenase: ZPR_0633, ZPR_1874, ZPR_2851, ZPR_4064; 2-oxoglutarate dehydrogenase E2 component (dihydrolipoamide succinyltransferase): ZPR_1235, ZPR_4552.
  2-Oxoadipate => Glutaryl-CoA. 2-Oxoadipate + CoA + NAD+ <=> Glutaryl-CoA + CO2 + NADH + H+ (R01933, EC 1.2.1.-). Catalysed by dihydrolipoyl dehydrogenase: ZPR_0633, ZPR_1874, ZPR_2851, ZPR_4064; 2-oxoglutarate dehydrogenase E2 component (dihydrolipoamide succinyltransferase): ZPR_1235, ZPR_4552.
  Pyruvate => Acetyl-CoA. Pyruvate + CoA + NAD+ <=> Acetyl-CoA + CO2 + NADH + H+ (R00209, EC 1.2.1.104). Catalysed by pyruvate dehydrogenase E1 component subunit alpha: ZPR_3924; pyruvate dehydrogenase E1 component subunit beta: ZPR_3658; pyruvate dehydrogenase E1 component: ZPR_0631; dihydrolipoyl dehydrogenase: ZPR_0633, ZPR_1874, ZPR_2851, ZPR_4064; pyruvate dehydrogenase E2 component (dihydrolipoyllysine-residue acetyltransferase): ZPR_0632, ZPR_3923.
  3-Methyl-2-oxobutanoic acid => 2-Methylpropanoyl-CoA. 3-Methyl-2-oxobutanoic acid + CoA + NAD+ <=> 2-Methylpropanoyl-CoA + CO2 + NADH + H+ (R01210, EC 1.2.1.25). Catalysed by dihydrolipoyl dehydrogenase: ZPR_0633, ZPR_1874, ZPR_2851, ZPR_4064; 2-oxoisovalerate dehydrogenase E1 component: ZPR_2696.
  2-Oxobutanoate <=> (S)-2-Aminobutanoate. (S)-2-Aminobutanoate + 2-Oxoglutarate <=> 2-Oxobutanoate + L-Glutamate (R10991, EC 2.6.1.42). Catalysed by branched-chain amino acid aminotransferase: ZPR_1637, ZPR_2522, ZPR_3127.
  (S)-3-Methyl-2-oxopentanoic acid => (S)-2-Methylbutanoyl-CoA. (S)-3-Methyl-2-oxopentanoic acid + CoA + NAD+ <=> (S)-2-Methylbutanoyl-CoA + CO2 + NADH + H+ (R03171, EC 1.2.1.25). Catalysed by dihydrolipoyl dehydrogenase: ZPR_0633, ZPR_1874, ZPR_2851, ZPR_4064; 2-oxoisovalerate dehydrogenase E1 component: ZPR_2696.
  Oxaloacetate <=> L-Aspartate. L-Aspartate + 2-Oxoglutarate <=> Oxaloacetate + L-Glutamate (R00355, EC 2.6.1.1). Catalysed by aspartate aminotransferase: ZPR_0939, ZPR_3742.
  alpha-Isopropylmalate => (2R,3S)-3-Isopropylmalate. (2R,3S)-3-Isopropylmalate <=> alpha-Isopropylmalate (R10170, EC 4.2.1.33). Catalysed by 3-isopropylmalate/(R)-2-methylmalate dehydratase large subunit: ZPR_1693; 3-isopropylmalate/(R)-2-methylmalate dehydratase small subunit: ZPR_1692.
  (2R,3S)-3-Isopropylmalate => 4-Methyl-2-oxopentanoate. (2R,3S)-3-Isopropylmalate + NAD+ <=> 4-Methyl-2-oxopentanoate + CO2 + NADH + H+ (R10052, EC 1.1.1.85). Catalysed by 3-isopropylmalate dehydrogenase: ZPR_1691.
  4-Methyl-2-oxopentanoate <=> L-Leucine. L-Leucine + 2-Oxoglutarate <=> 4-Methyl-2-oxopentanoate + L-Glutamate (R01090, EC 2.6.1.42). Catalysed by branched-chain amino acid aminotransferase: ZPR_1637, ZPR_2522, ZPR_3127.
  4-Methyl-2-oxopentanoate => 3-Methylbutanoyl-CoA. 4-Methyl-2-oxopentanoate + CoA + NAD+ <=> 3-Methylbutanoyl-CoA + CO2 + NADH + H+ (R01651, EC 1.2.1.25). Catalysed by dihydrolipoyl dehydrogenase: ZPR_0633, ZPR_1874, ZPR_2851, ZPR_4064; 2-oxoisovalerate dehydrogenase E1 component: ZPR_2696.
  2-(2'-Methylthio)ethylmalic acid <=> 3-(2'-Methylthio)ethylmalic acid (R08620, EC 4.2.1.170). Catalysed by 3-isopropylmalate/(R)-2-methylmalate dehydratase large subunit: ZPR_1693.
  Links 2-Oxo-5-methylthiopentanoic acid and Homomethionine. 2-Oxo-5-methylthiopentanoic acid + L-Amino acid <=> Homomethionine + 2-Oxo acid (R08622, EC 2.6.1.-). Catalysed by branched-chain amino acid aminotransferase: ZPR_1637, ZPR_2522, ZPR_3127.
  2-(3'-Methylthio)propylmalic acid <=> 3-(3'-Methylthio)propylmalic acid (R08624, EC 4.2.1.170). Catalysed by 3-isopropylmalate/(R)-2-methylmalate dehydratase large subunit: ZPR_1693.
  Links 2-Oxo-6-methylthiohexanoic acid and Dihomomethionine. 2-Oxo-6-methylthiohexanoic acid + L-Amino acid <=> Dihomomethionine + 2-Oxo acid (R08626, EC 2.6.1.-). Catalysed by branched-chain amino acid aminotransferase: ZPR_1637, ZPR_2522, ZPR_3127.
  2-(4'-Methylthio)butylmalic acid <=> 3-(4'-Methylthio)butylmalic acid (R08628, EC 4.2.1.170). Catalysed by 3-isopropylmalate/(R)-2-methylmalate dehydratase large subunit: ZPR_1693.
  2-(5'-Methylthio)pentylmalic acid <=> 3-(5'-Methylthio)pentylmalic acid (R08634, EC 4.2.1.170). Catalysed by 3-isopropylmalate/(R)-2-methylmalate dehydratase large subunit: ZPR_1693.
  2-(6'-Methylthio)hexylmalic acid <=> 3-(6'-Methylthio)hexylmalic acid (R08641, EC 4.2.1.170). Catalysed by 3-isopropylmalate/(R)-2-methylmalate dehydratase large subunit: ZPR_1693.
  2-(7'-Methylthio)heptylmalic acid <=> 3-(7'-Methylthio)heptylmalic acid (R08645, EC 4.2.1.170). Catalysed by 3-isopropylmalate/(R)-2-methylmalate dehydratase large subunit: ZPR_1693.

[Modules complete in this genome]
  Valine/isoleucine biosynthesis, pyruvate => valine / 2-oxobutanoate => isoleucine (M00019)
  Citrate cycle, first carbon oxidation, oxaloacetate => 2-oxoglutarate (M00010)
  Citrate cycle, second carbon oxidation, 2-oxoglutarate => oxaloacetate (M00011)
  Leucine biosynthesis, 2-oxoisovalerate => 2-oxoisocaproate (M00432)
  Pyruvate oxidation, pyruvate => acetyl-CoA (M00307)
